Cardiolipin Biosynthesis CL(i-13:0/i-13:0/24:0/25:0) (SMP0382613)

Organism: Homo sapiens
Category: Metabolite Pathway / Metabolic

Summary
Cardiolipin (CL) is an important component of the inner mitochondrial membrane where it constitutes about 20% of the total lipid composition. It is essential for the optimal function of numerous enzymes that are involved in mitochondrial energy metabolism (Wikipedia). Cardiolipin biosynthesis occurs mainly in the mitochondria, but there also exists an alternative synthesis route for CDP-diacylglycerol that takes place in the endoplasmic reticulum. This second route may supplement this pathway. All membrane-localized enzymes are coloured dark green in the image. First, dihydroxyacetone phosphate (or glycerone phosphate) from glycolysis is used by the cytosolic enzyme glycerol-3-phosphate dehydrogenase [NAD(+)] to synthesize sn-glycerol 3-phosphate. Second, the mitochondrial outer membrane enzyme glycerol-3-phosphate acyltransferase esterifies an acyl-group to the sn-1 position of sn-glycerol 3-phosphate to form 1-acyl-sn-glycerol 3-phosphate (lysophosphatidic acid or LPA). Third, the enzyme 1-acyl-sn-glycerol-3-phosphate acyltransferase converts LPA into phosphatidic acid (PA or 1,2-diacyl-sn-glycerol 3-phosphate) by esterifying an acyl-group to the sn-2 position of the glycerol backbone. PA is then transferred to the inner mitochondrial membrane to continue cardiolipin synthesis. Fourth, magnesium-dependent phosphatidate cytidylyltransferase catalyzes the conversion of PA into CDP-diacylglycerol. Fifth, CDP-diacylglycerol--glycerol-3-phosphate 3-phosphatidyltransferase synthesizes phosphatidylglycerophosphate (PGP). Sixth, phosphatidylglycerophosphatase and protein-tyrosine phosphatase dephosphorylates PGP to form phosphatidylglycerol (PG). Last, cardiolipin synthase catalyzes the synthesis of cardiolipin by transferring a phosphatidyl group from a second CDP-diacylglycerol to PG. It requires a divalent metal cation cofactor.

Reactions among these elements
1. Dihydroxyacetone phosphate + NADH => Glycerol 3-phosphate + NAD; enzyme: Glycerol-3-phosphate dehydrogenase [NAD(+)], cytoplasmic (GPD1)
2. Isotridecanoyl-CoA + Glycerol 3-phosphate => Coenzyme A + LysoPA(i-13:0/0:0); enzyme: Glycerol-3-phosphate acyltransferase (GPAM)
3. LysoPA(i-13:0/0:0) + Isotridecanoyl-CoA => PA(i-13:0/i-13:0) + Coenzyme A; enzyme: 1-Acyl-sn-glycerol-3-phosphate acyltransferase epsilon (AGPAT5)
4. Cytidine triphosphate + PA(i-13:0/i-13:0) => Pyrophosphate + CDP-DG(i-13:0/i-13:0); enzyme: Phosphatidate cytidylyltransferase 2 (CDS2)
5. CDP-DG(i-13:0/i-13:0) + Glycerol 3-phosphate => PGP(i-13:0/i-13:0) + Cytidine monophosphate; enzyme: CDP-diacylglycerol--glycerol-3-phosphate 3-phosphatidyltransferase, mitochondrial (PGS1)

Proteins
Glycerol-3-phosphate dehydrogenase [NAD(+)], cytoplasmic (GPD1, P21695); 1-Acyl-sn-glycerol-3-phosphate acyltransferase epsilon (AGPAT5, Q9NUQ2); Phosphatidate cytidylyltransferase 2 (CDS2, O95674); CDP-diacylglycerol--glycerol-3-phosphate 3-phosphatidyltransferase, mitochondrial (PGS1, Q32NB8); Phosphatidylglycerophosphatase and protein-tyrosine phosphatase 1 (PTPMT1, Q8WUK0); Cardiolipin synthase (CRLS1, Q9UJA2); Glycerol-3-phosphate acyltransferase

Genes in the diagram
GPAM

Metabolites
CDP-DG(i-13:0/i-13:0); Coenzyme A; Cytidine monophosphate; Cytidine triphosphate; Dihydroxyacetone phosphate; Glycerol 3-phosphate; Hydrogen Ion; Isotridecanoyl-CoA; LysoPA(i-13:0/0:0); NAD; NADH; PA(i-13:0/i-13:0); PG(16:0/16:0); PGP(i-13:0/i-13:0); Phosphate; Pyrophosphate; Water

References
PMID 16678169, PMID 21173190, PMID 22409430, PMID 16460752, PMID 24549054, PMID 7772607, PMID 14702039, PMID 17974005